One subsystem of NT5023 (franciscozorrilla/melanie_screen_GEMs), a genome-scale metabolic model of an organism or community that the file does not name: 103 reactions and 7 genes.
The model file names no subsystems; reactions are grouped by the subsystem or pathway that their identifiers have in BiGG, VMH, KEGG or MetaCyc, so a group may be only a fragment of its pathway.

1. Acyl-(acyl carrier protein):phosphate acyltransferase (C18:0)
   H+ + Octadecanoyl-ACP (n-C18:0ACP) + Phosphate → Acyl carrier protein + Octadecanoyl-phosphate (n-C18:0)  (cytosol)

2. Acyl-phosphate:glycerol-3-phosphate acyltransferase (C18:0)
   Glycerol 3-phosphate + Octadecanoyl-phosphate (n-C18:0) → 1-octadecanoyl-sn-glycerol 3-phosphate + H+ + Phosphate  (cytosol)

3. 1-octadecanoyl-sn-glycerol 3-phosphate O-acyltransferase (n-C18:0), EC 2.3.1.51
   1-octadecanoyl-sn-glycerol 3-phosphate + Octadecanoyl-ACP (n-C18:0ACP) → Acyl carrier protein + 1,2-dioctadecanoyl-sn-glycerol 3-phosphate  (cytosol)

4. CDP-diacylglycerol synthetase (n-C18:0), EC 2.7.7.41
   CTP + H+ + 1,2-dioctadecanoyl-sn-glycerol 3-phosphate → CDP-1,2-dioctadecanoylglycerol + Diphosphate  (cytosol)
   Genes: LR134354_1_1058

5. Phosphatidylglycerol synthase (n-C18:0), EC 2.7.8.5
   CDP-1,2-dioctadecanoylglycerol + Glycerol 3-phosphate → CMP + H+ + Phosphatidylglycerophosphate (dioctadecanoyl, n-C18:0)  (cytosol)
   Genes: LR134354_1_1393

6. Phosphatidylserine syntase (n-C18:0), EC 2.7.8.8
   CDP-1,2-dioctadecanoylglycerol + L-Serine → CMP + H+ + Phosphatidylserine (dioctadecanoyl, n-C18:0)  (cytosol)

7. Phosphatidylserine decarboxylase (n-C18:0), EC 4.1.1.65
   H+ + Phosphatidylserine (dioctadecanoyl, n-C18:0) → CO2 + Phosphatidylethanolamine (dioctadecanoyl, n-C18:0)  (cytosol)

8. Acyl-(acyl carrier protein):phosphate acyltransferase (C18:1)
   H+ + Cis-octadec-11-enoyl-[acyl-carrier protein] (n-C18:1) + Phosphate → Acyl carrier protein + Octadecanoyl-phosphate (n-C18:1)  (cytosol)

9. Acyl-phosphate:glycerol-3-phosphate acyltransferase (C18:1)
   Glycerol 3-phosphate + Octadecanoyl-phosphate (n-C18:1) → 1-octadec-11-enoyl-sn-glycerol 3-phosphate + H+ + Phosphate  (cytosol)

10. 1-octadec-7-enoyl-sn-glycerol 3-phosphate O-acyltransferase (n-C18:1), EC 2.3.1.51
   1-octadec-11-enoyl-sn-glycerol 3-phosphate + Cis-octadec-11-enoyl-[acyl-carrier protein] (n-C18:1) → Acyl carrier protein + 1,2-dioctadec-11-enoyl-sn-glycerol 3-phosphate  (cytosol)

11. CDP-diacylglycerol synthetase (n-C18:1), EC 2.7.7.41
   CTP + H+ + 1,2-dioctadec-11-enoyl-sn-glycerol 3-phosphate → CDP-1,2-dioctadec-11-enoylglycerol + Diphosphate  (cytosol)
   Genes: LR134354_1_1058

12. Phosphatidylglycerol synthase (n-C18:1), EC 2.7.8.5
   CDP-1,2-dioctadec-11-enoylglycerol + Glycerol 3-phosphate → CMP + H+ + Phosphatidylglycerophosphate (dioctadec-11-enoyl, n-C18:1)  (cytosol)
   Genes: LR134354_1_1393

13. Phosphatidylglycerol phosphate phosphatase (n-C18:1), EC 3.1.3.27
   H2O + Phosphatidylglycerophosphate (dioctadec-11-enoyl, n-C18:1) → Phosphatidylglycerol (dioctadec-11-enoyl, n-C18:1) + Phosphate  (cytosol)

14. Phosphatidylserine syntase (n-C18:1), EC 2.7.8.8
   CDP-1,2-dioctadec-11-enoylglycerol + L-Serine → CMP + H+ + Phosphatidylserine (dioctadec-11-enoyl, n-C18:1)  (cytosol)

15. Phosphatidylserine decarboxylase (n-C18:1), EC 4.1.1.65
   H+ + Phosphatidylserine (dioctadec-11-enoyl, n-C18:1) → CO2 + Phosphatidylethanolamine (dioctadec-11-enoyl, n-C18:1)  (cytosol)

16. Diacylglycerol kinase (n-C14:1)
   1,2-Diacyl-sn-glycerol (ditetradec-7-enoyl, n-C14:1) + ATP → ADP + H+ + 1,2-ditetradec-7-enoyl-sn-glycerol 3-phosphate  (cytosol)

17. CDP-diacylglycerol synthetase (n-C14:1), EC 2.7.7.41
   CTP + H+ + 1,2-ditetradec-7-enoyl-sn-glycerol 3-phosphate → CDP-1,2-ditetradec-7-enoylglycerol + Diphosphate  (cytosol)
   Genes: LR134354_1_1058

18. Phosphatidylglycerol synthase (n-C14:1)
   CDP-1,2-ditetradec-7-enoylglycerol + Glycerol 3-phosphate → CMP + H+ + Phosphatidylglycerophosphate (ditetradec-7-enoyl, n-C14:1)  (cytosol)
   Genes: LR134354_1_1393

19. Phosphatidylserine syntase (n-C14:1)
   CDP-1,2-ditetradec-7-enoylglycerol + L-Serine → CMP + H+ + Phosphatidylserine (ditetradec-7-enoyl, n-C14:1)  (cytosol)

20. Phosphatidylserine decarboxylase (n-C14:1)
   H+ + Phosphatidylserine (ditetradec-7-enoyl, n-C14:1) → CO2 + Phosphatidylethanolamine (ditetradec-7-enoyl, n-C14:1)  (cytosol)

21. Diacylglycerol kinase (n-C16:1)
   1,2-Diacyl-sn-glycerol (dihexadec-9-enoyl, n-C16:1) + ATP → ADP + H+ + 1,2-dihexadec-9-enoyl-sn-glycerol 3-phosphate  (cytosol)

22. CDP-diacylglycerol synthetase (n-C16:1), EC 2.7.7.41
   CTP + H+ + 1,2-dihexadec-9-enoyl-sn-glycerol 3-phosphate → CDP-1,2-dihexadec-9-enoylglycerol + Diphosphate  (cytosol)
   Genes: LR134354_1_1058

23. Phosphatidylglycerol synthase (n-C16:1), EC 2.7.8.5
   CDP-1,2-dihexadec-9-enoylglycerol + Glycerol 3-phosphate → CMP + H+ + Phosphatidylglycerophosphate (dihexadec-9-enoyl, n-C16:1)  (cytosol)
   Genes: LR134354_1_1393

24. Phosphatidylglycerol phosphate phosphatase (n-C16:1), EC 3.1.3.27
   H2O + Phosphatidylglycerophosphate (dihexadec-9-enoyl, n-C16:1) → Phosphatidylglycerol (dihexadec-9-enoyl, n-C16:1) + Phosphate  (cytosol)

25. Phosphatidylserine syntase (n-C16:1), EC 2.7.8.8
   CDP-1,2-dihexadec-9-enoylglycerol + L-Serine → CMP + H+ + Phosphatidylserine (dihexadec-9-enoyl, n-C16:1)  (cytosol)

26. Phosphatidylserine decarboxylase (n-C16:1), EC 4.1.1.65
   H+ + Phosphatidylserine (dihexadec-9-enoyl, n-C16:1) → CO2 + Phosphatidylethanolamine (dihexadec-9enoyl, n-C16:1)  (cytosol)

27. Diacylglycerol kinase (n-C18:0)
   1,2-Diacyl-sn-glycerol (dioctadecanoyl, n-C18:0) + ATP → ADP + H+ + 1,2-dioctadecanoyl-sn-glycerol 3-phosphate  (cytosol)

28. Diacylglycerol kinase (n-C18:1)
   1,2-Diacyl-sn-glycerol (dioctadec-11-enoyl, n-C18:1) + ATP → ADP + H+ + 1,2-dioctadec-11-enoyl-sn-glycerol 3-phosphate  (cytosol)

29. Glycerophosphodiester phosphodiesterase (Glycerophosphocholine), EC 3.1.4.46
   Sn-Glycero-3-phosphocholine + H2O → Choline + Glycerol 3-phosphate + H+  (cytosol)
   Genes: LR134354_1_2432

30. Glycerol-3-phosphate acyltransferase (C12:0), EC 2.3.1.15
   Dodecanoyl-ACP (n-C12:0ACP) + Glycerol 3-phosphate → 1-dodecanoyl-sn-glycerol 3-phosphate + Acyl carrier protein  (cytosol)

31. 1-tetradecanoyl-sn-glycerol 3-phosphate O-acyltransferase (n-C12:0), EC 2.3.1.51
   1-dodecanoyl-sn-glycerol 3-phosphate + Dodecanoyl-ACP (n-C12:0ACP) → Acyl carrier protein + 1,2-didodecanoyl-sn-glycerol 3-phosphate  (cytosol)

32. CDP-diacylglycerol synthetase (n-C12:0), EC 2.7.7.41
   CTP + H+ + 1,2-didodecanoyl-sn-glycerol 3-phosphate → CDP-1,2-didodecanoylglycerol + Diphosphate  (cytosol)
   Genes: LR134354_1_1058

33. Phosphatidylglycerol synthase (n-C12:0), EC 2.7.8.5
   CDP-1,2-didodecanoylglycerol + Glycerol 3-phosphate → CMP + H+ + Phosphatidylglycerophosphate (didodecanoyl, n-C12:0)  (cytosol)
   Genes: LR134354_1_1393

34. Phosphatidylserine syntase (n-C12:0), EC 2.7.8.8
   CDP-1,2-didodecanoylglycerol + L-Serine → CMP + H+ + Phosphatidylserine (didodecanoyl, n-C12:0)  (cytosol)

35. Phosphatidylserine decarboxylase (n-C12:0), EC 4.1.1.65
   H+ + Phosphatidylserine (didodecanoyl, n-C12:0) → CO2 + Phosphatidylethanolamine (didodecanoyl, n-C12:0)  (cytosol)

36. Glycerol-3-phosphate acyltransferase (C14:0), EC 2.3.1.15
   Glycerol 3-phosphate + Myristoyl-ACP (n-C14:0ACP) → 1-tetradecanoyl-sn-glycerol 3-phosphate + Acyl carrier protein  (cytosol)

37. 1-tetradecanoyl-sn-glycerol 3-phosphate O-acyltransferase (n-C14:0), EC 2.3.1.51
   1-tetradecanoyl-sn-glycerol 3-phosphate + Myristoyl-ACP (n-C14:0ACP) → Acyl carrier protein + 1,2-ditetradecanoyl-sn-glycerol 3-phosphate  (cytosol)

38. CDP-diacylglycerol synthetase (n-C14:0), EC 2.7.7.41
   CTP + H+ + 1,2-ditetradecanoyl-sn-glycerol 3-phosphate → CDP-1,2-ditetradecanoylglycerol + Diphosphate  (cytosol)
   Genes: LR134354_1_1058

39. Phosphatidylglycerol synthase (n-C14:0)
   CDP-1,2-ditetradecanoylglycerol + Glycerol 3-phosphate → CMP + H+ + Phosphatidylglycerophosphate (ditetradecanoyl, n-C14:0)  (cytosol)
   Genes: LR134354_1_1393

40. Phosphatidylglycerol phosphate phosphatase (n-C14:0)
   H2O + Phosphatidylglycerophosphate (ditetradecanoyl, n-C14:0) → Phosphatidylglycerol (ditetradecanoyl, n-C14:0) + Phosphate  (cytosol)

41. Phosphatidylserine syntase (n-C14:0)
   CDP-1,2-ditetradecanoylglycerol + L-Serine → CMP + H+ + Phosphatidylserine (ditetradecanoyl, n-C14:0)  (cytosol)

42. Phosphatidylserine decarboxylase (n-C14:0)
   H+ + Phosphatidylserine (ditetradecanoyl, n-C14:0) → CO2 + Phosphatidylethanolamine (ditetradecanoyl, n-C14:0)  (cytosol)

43. Glycerol-3-phosphate acyltransferase (C14:1), EC 2.3.1.15
   Glycerol 3-phosphate + Cis-tetradec-7-enoyl-[acyl-carrier protein] (n-C14:1) → 1-tetradec-7-enoyl-sn-glycerol 3-phosphate + Acyl carrier protein  (cytosol)

44. 1-tetradec-7-enoyl-sn-glycerol 3-phosphate O-acyltransferase (n-C14:1), EC 2.3.1.51
   1-tetradec-7-enoyl-sn-glycerol 3-phosphate + Cis-tetradec-7-enoyl-[acyl-carrier protein] (n-C14:1) → Acyl carrier protein + 1,2-ditetradec-7-enoyl-sn-glycerol 3-phosphate  (cytosol)

45. Glycerol-3-phosphate acyltransferase (C16:0), EC 2.3.1.15
   Glycerol 3-phosphate + Palmitoyl-ACP (n-C16:0ACP) → 1-hexadecanoyl-sn-glycerol 3-phosphate + Acyl carrier protein  (cytosol)

46. 1-hexadecanoyl-sn-glycerol 3-phosphate O-acyltransferase (n-C16:0), EC 2.3.1.51
   1-hexadecanoyl-sn-glycerol 3-phosphate + Palmitoyl-ACP (n-C16:0ACP) → Acyl carrier protein + 1,2-dihexadecanoyl-sn-glycerol 3-phosphate  (cytosol)
   Genes: LR134354_1_953

47. CDP-diacylglycerol synthetase (n-C16:0), EC 2.7.7.41
   CTP + H+ + 1,2-dihexadecanoyl-sn-glycerol 3-phosphate → CDP-1,2-dihexadecanoylglycerol + Diphosphate  (cytosol)
   Genes: LR134354_1_1058

48. Phosphatidylglycerol synthase (n-C16:0), EC 2.7.8.5
   CDP-1,2-dihexadecanoylglycerol + Glycerol 3-phosphate → CMP + H+ + Phosphatidylglycerophosphate (dihexadecanoyl, n-C16:0)  (cytosol)
   Genes: LR134354_1_1393 or LR134354_1_942

49. Phosphatidylserine syntase (n-C16:0), EC 2.7.8.8
   CDP-1,2-dihexadecanoylglycerol + L-Serine → CMP + H+ + Phosphatidylserine (dihexadecanoyl, n-C16:0)  (cytosol)

50. Phosphatidylserine decarboxylase (n-C16:0), EC 4.1.1.65
   H+ + Phosphatidylserine (dihexadecanoyl, n-C16:0) → CO2 + Phosphatidylethanolamine (dihexadecanoyl, n-C16:0)  (cytosol)

51. Glycerol-3-phosphate acyltransferase (C16:1), EC 2.3.1.15
   Glycerol 3-phosphate + Cis-hexadec-9-enoyl-[acyl-carrier protein] (n-C16:1) → 1-hexadec-9-enoyl-sn-glycerol 3-phosphate + Acyl carrier protein  (cytosol)

52. 1-hexadec-7-enoyl-sn-glycerol 3-phosphate O-acyltransferase (n-C16:1), EC 2.3.1.51
   1-hexadec-9-enoyl-sn-glycerol 3-phosphate + Cis-hexadec-9-enoyl-[acyl-carrier protein] (n-C16:1) → Acyl carrier protein + 1,2-dihexadec-9-enoyl-sn-glycerol 3-phosphate  (cytosol)

53. Glycerol-3-phosphate dehydrogenase (NAD), EC 1.1.1.94
   Glycerol 3-phosphate + Nicotinamide adenine dinucleotide ⇌ Dihydroxyacetone phosphate + H+ + Nicotinamide adenine dinucleotide - reduced  (cytosol)
   Genes: LR134354_1_315

54. Glycerophosphodiester phosphodiesterase (Glycerophosphoinositol), EC 3.1.4.44
   Sn-Glycero-3-phospho-1-inositol + H2O → Glycerol 3-phosphate + H+ + Myo-Inositol  (periplasm)

55. Lysophospholipase L2 (2-acylglycerophosphotidate, n-C12:0), EC 3.1.1.5
   2-dodecanoyl-sn-glycerol 3-phosphate + H2O → Dodecanoate (n-C12:0) + Glycerol 3-phosphate + 2 H+  (cytosol)
   Genes: LR134354_1_83

56. 2-acyl-glycerophospho-glycerol acyltransferase (n-C12:0)
   2-Acyl-sn-glycero-3-phosphoglycerol (n-C12:0) + ATP + Dodecanoate (n-C12:0) → AMP + Phosphatidylglycerol (didodecanoyl, n-C12:0) + Diphosphate  (cytosol)

57. Lysophospholipase L2 (2-acylglycerophosphotidate, n-C14:0), EC 3.1.1.5
   2-tetradecanoyl-sn-glycerol 3-phosphate + H2O → Glycerol 3-phosphate + 2 H+ + Tetradecanoate (n-C14:0)  (cytosol)
   Genes: LR134354_1_83

58. Lysophospholipase L2 (2-acylglycerophosphoethanolamine, n-C12:0)
   2-Acyl-sn-glycero-3-phosphoethanolamine (n-C12:0) + H2O → Dodecanoate (n-C12:0) + Sn-Glycero-3-phosphoethanolamine + H+  (cytosol)
   Genes: LR134354_1_83

59. Glycerophosphodiester phosphodiesterase (Glycerophosphoethanolamine), EC 3.1.4.46
   Sn-Glycero-3-phosphoethanolamine + H2O → Ethanolamine + Glycerol 3-phosphate + H+  (cytosol)
   Genes: LR134354_1_2432

60. Lysophospholipase L2 (2-acylglycerophosphoethanolamine, n-C14:0)
   2-Acyl-sn-glycero-3-phosphoethanolamine (n-C14:0) + H2O → Sn-Glycero-3-phosphoethanolamine + H+ + Tetradecanoate (n-C14:0)  (cytosol)
   Genes: LR134354_1_83

61. Lysophospholipase L2 (2-acylglycerophosphoethanolamine, n-C14:1)
   2-Acyl-sn-glycero-3-phosphoethanolamine (n-C14:1) + H2O → Sn-Glycero-3-phosphoethanolamine + H+ + Tetradecenoate (n-C14:1)  (cytosol)
   Genes: LR134354_1_83

62. 2-acyl-glycerophospho-glycerol acyltransferase (n-C14:1)
   2-Acyl-sn-glycero-3-phosphoglycerol (n-C14:1) + ATP + Tetradecenoate (n-C14:1) → AMP + Phosphatidylglycerol (ditetradec-7-enoyl, n-C14:1) + Diphosphate  (cytosol)

63. Lysophospholipase L2 (2-acylglycerophosphoethanolamine, n-C16:0), EC 3.1.1.5
   2-Acyl-sn-glycero-3-phosphoethanolamine (n-C16:0) + H2O → Sn-Glycero-3-phosphoethanolamine + H+ + Hexadecanoate (n-C16:0)  (cytosol)
   Genes: LR134354_1_83

64. 2-acyl-glycerophospho-glycerol acyltransferase (n-C16:0)
   2-Acyl-sn-glycero-3-phosphoglycerol (n-C16:0) + ATP + Hexadecanoate (n-C16:0) → AMP + Phosphatidylglycerol (dihexadecanoyl, n-C16:0) + Diphosphate  (cytosol)

65. Lysophospholipase L2 (2-acylglycerophosphoethanolamine, n-C16:1)
   2-Acyl-sn-glycero-3-phosphoethanolamine (n-C16:1) + H2O → Sn-Glycero-3-phosphoethanolamine + H+ + Hexadecenoate (n-C16:1)  (cytosol)
   Genes: LR134354_1_83

66. Lysophospholipase L2 (2-acylglycerophosphoethanolamine, n-C18:0), EC 3.1.1.5
   2-Acyl-sn-glycero-3-phosphoethanolamine (n-C18:0) + H2O → Sn-Glycero-3-phosphoethanolamine + H+ + Octadecanoate (n-C18:0)  (cytosol)
   Genes: LR134354_1_83

67. 2-acyl-glycerophospho-glycerol acyltransferase (n-C18:0)
   2-Acyl-sn-glycero-3-phosphoglycerol (n-C18:0) + ATP + Octadecanoate (n-C18:0) → AMP + Phosphatidylglycerol (dioctadecanoyl, n-C18:0) + Diphosphate  (cytosol)

68. Lysophospholipase L2 (2-acylglycerophosphoethanolamine, n-C18:1)
   2-Acyl-sn-glycero-3-phosphoethanolamine (n-C18:1) + H2O → Sn-Glycero-3-phosphoethanolamine + H+ + Octadecenoate (n-C18:1)  (cytosol)
   Genes: LR134354_1_83

69. Lysophospholipase L2 (2-acylglycerophosphoglycerol, n-C12:0)
   2-Acyl-sn-glycero-3-phosphoglycerol (n-C12:0) + H2O → Dodecanoate (n-C12:0) + Glycerophosphoglycerol + H+  (cytosol)
   Genes: LR134354_1_83

70. Glycerophosphodiester phosphodiesterase (Glycerophosphoglycerol), EC 3.1.4.46
   Glycerophosphoglycerol + H2O → Glycerol + Glycerol 3-phosphate + H+  (cytosol)

71. Lysophospholipase L2 (2-acylglycerophosphoglycerol, n-C14:0)
   2-Acyl-sn-glycero-3-phosphoglycerol (n-C14:0) + H2O → Glycerophosphoglycerol + H+ + Tetradecanoate (n-C14:0)  (cytosol)
   Genes: LR134354_1_83

72. Lysophospholipase L2 (2-acylglycerophosphoglycerol, n-C14:1)
   2-Acyl-sn-glycero-3-phosphoglycerol (n-C14:1) + H2O → Glycerophosphoglycerol + H+ + Tetradecenoate (n-C14:1)  (cytosol)
   Genes: LR134354_1_83

73. Lysophospholipase L2 (2-acylglycerophosphoglycerol, n-C16:0)
   2-Acyl-sn-glycero-3-phosphoglycerol (n-C16:0) + H2O → Glycerophosphoglycerol + H+ + Hexadecanoate (n-C16:0)  (cytosol)
   Genes: LR134354_1_83

74. Lysophospholipase L2 (2-acylglycerophosphoglycerol, n-C16:1)
   2-Acyl-sn-glycero-3-phosphoglycerol (n-C16:1) + H2O → Glycerophosphoglycerol + H+ + Hexadecenoate (n-C16:1)  (cytosol)
   Genes: LR134354_1_83

75. Lysophospholipase L2 (2-acylglycerophosphoglycerol, n-C18:0)
   2-Acyl-sn-glycero-3-phosphoglycerol (n-C18:0) + H2O → Glycerophosphoglycerol + H+ + Octadecanoate (n-C18:0)  (cytosol)
   Genes: LR134354_1_83

76. Lysophospholipase L2 (2-acylglycerophosphoglycerol, n-C18:1)
   2-Acyl-sn-glycero-3-phosphoglycerol (n-C18:1) + H2O → Glycerophosphoglycerol + H+ + Octadecenoate (n-C18:1)  (cytosol)
   Genes: LR134354_1_83

77. Phosphatidate phosphatase (periplasmic, n-C14:1)
   H2O + 1,2-ditetradec-7-enoyl-sn-glycerol 3-phosphate → 1,2-Diacyl-sn-glycerol (ditetradec-7-enoyl, n-C14:1) + Phosphate  (periplasm)

78. Phosphatidate phosphatase (periplasmic, n-C16:1)
   H2O + 1,2-dihexadec-9-enoyl-sn-glycerol 3-phosphate → 1,2-Diacyl-sn-glycerol (dihexadec-9-enoyl, n-C16:1) + Phosphate  (periplasm)

79. Phosphatidate phosphatase (periplasmic, n-C18:0)
   H2O + 1,2-dioctadecanoyl-sn-glycerol 3-phosphate → 1,2-Diacyl-sn-glycerol (dioctadecanoyl, n-C18:0) + Phosphate  (periplasm)

80. Phosphatidate phosphatase (periplasmic, n-C18:1)
   H2O + 1,2-dioctadec-11-enoyl-sn-glycerol 3-phosphate → 1,2-Diacyl-sn-glycerol (dioctadec-11-enoyl, n-C18:1) + Phosphate  (periplasm)

81. Phosphatidylglycerol phosphate phosphatase (periplasm, n-C14:0), EC 3.1.3.27
   H2O + Phosphatidylglycerophosphate (didodecanoyl, n-C12:0) → Phosphatidylglycerol (didodecanoyl, n-C12:0) + Phosphate  (periplasm)

82. Phospholipase A1 (phosphatidylglycerol, n-C12:0) (periplasm)
   H2O + Phosphatidylglycerol (didodecanoyl, n-C12:0) → 2-Acyl-sn-glycero-3-phosphoglycerol (n-C12:0) + Dodecanoate (n-C12:0) + H+  (periplasm)

83. Phosphatidylglycerol phosphate phosphatase (periplasm, n-C14:1)
   H2O + Phosphatidylglycerophosphate (ditetradec-7-enoyl, n-C14:1) → Phosphatidylglycerol (ditetradec-7-enoyl, n-C14:1) + Phosphate  (periplasm)

84. Phospholipase A1 (phosphatidylglycerol, n-C14:1) (periplasm)
   H2O + Phosphatidylglycerol (ditetradec-7-enoyl, n-C14:1) → 2-Acyl-sn-glycero-3-phosphoglycerol (n-C14:1) + H+ + Tetradecenoate (n-C14:1)  (periplasm)

85. Phosphatidylglycerol phosphate phosphatase (periplasm, n-C16:0), EC 3.1.3.27
   H2O + Phosphatidylglycerophosphate (dihexadecanoyl, n-C16:0) → Phosphatidylglycerol (dihexadecanoyl, n-C16:0) + Phosphate  (periplasm)

86. Phospholipase A1 (phosphatidylglycerol, n-C16:0) (periplasm)
   H2O + Phosphatidylglycerol (dihexadecanoyl, n-C16:0) → 2-Acyl-sn-glycero-3-phosphoglycerol (n-C16:0) + H+ + Hexadecanoate (n-C16:0)  (periplasm)

87. Phosphatidylglycerol phosphate phosphatase (periplasm, n-C18:0), EC 3.1.3.27
   H2O + Phosphatidylglycerophosphate (dioctadecanoyl, n-C18:0) → Phosphatidylglycerol (dioctadecanoyl, n-C18:0) + Phosphate  (periplasm)

88. Phospholipase A1 (phosphatidylglycerol, n-C18:0) (periplasm)
   H2O + Phosphatidylglycerol (dioctadecanoyl, n-C18:0) → 2-Acyl-sn-glycero-3-phosphoglycerol (n-C18:0) + H+ + Octadecanoate (n-C18:0)  (periplasm)

89. Phospholipase A1 (phosphatidate, n-C12:0) (periplasm), EC 3.1.1.32
   H2O + 1,2-didodecanoyl-sn-glycerol 3-phosphate → 2-dodecanoyl-sn-glycerol 3-phosphate + Dodecanoate (n-C12:0)  (periplasm)

90. Phospholipase A1 (phosphatidate, n-C14:0) (periplasm), EC 3.1.1.32
   H2O + 1,2-ditetradecanoyl-sn-glycerol 3-phosphate → 2-tetradecanoyl-sn-glycerol 3-phosphate + Tetradecanoate (n-C14:0)  (periplasm)

91. Phospholipase A1 (phosphatidylethanolamine, n-C12:0) (periplasm)
   H2O + Phosphatidylethanolamine (didodecanoyl, n-C12:0) → 2-Acyl-sn-glycero-3-phosphoethanolamine (n-C12:0) + Dodecanoate (n-C12:0) + H+  (periplasm)

92. Phospholipase A1 (phosphatidylethanolamine, n-C14:0) (periplasm)
   H2O + Phosphatidylethanolamine (ditetradecanoyl, n-C14:0) → 2-Acyl-sn-glycero-3-phosphoethanolamine (n-C14:0) + H+ + Tetradecanoate (n-C14:0)  (periplasm)

93. Phospholipase A1 (phosphatidylethanolamine, n-C14:1) (periplasm)
   H2O + Phosphatidylethanolamine (ditetradec-7-enoyl, n-C14:1) → 2-Acyl-sn-glycero-3-phosphoethanolamine (n-C14:1) + H+ + Tetradecenoate (n-C14:1)  (periplasm)

94. Phospholipase A1 (phosphatidylethanolamine, n-C16:0) (periplasm), EC 3.1.1.32
   H2O + Phosphatidylethanolamine (dihexadecanoyl, n-C16:0) → 2-Acyl-sn-glycero-3-phosphoethanolamine (n-C16:0) + H+ + Hexadecanoate (n-C16:0)  (periplasm)

95. Phospholipase A1 (phosphatidylethanolamine, n-C16:1) (periplasm)
   H2O + Phosphatidylethanolamine (dihexadec-9enoyl, n-C16:1) → 2-Acyl-sn-glycero-3-phosphoethanolamine (n-C16:1) + H+ + Hexadecenoate (n-C16:1)  (periplasm)

96. Phospholipase A1 (phosphatidylethanolamine, n-C18:0) (periplasm), EC 3.1.1.32
   H2O + Phosphatidylethanolamine (dioctadecanoyl, n-C18:0) → 2-Acyl-sn-glycero-3-phosphoethanolamine (n-C18:0) + H+ + Octadecanoate (n-C18:0)  (periplasm)

97. Phospholipase A1 (phosphatidylethanolamine, n-C18:1) (periplasm)
   H2O + Phosphatidylethanolamine (dioctadec-11-enoyl, n-C18:1) → 2-Acyl-sn-glycero-3-phosphoethanolamine (n-C18:1) + H+ + Octadecenoate (n-C18:1)  (periplasm)

98. Phospholipase A1 (phosphatidylglycerol, n-C14:0) (periplasm)
   H2O + Phosphatidylglycerol (ditetradecanoyl, n-C14:0) → 2-Acyl-sn-glycero-3-phosphoglycerol (n-C14:0) + H+ + Tetradecanoate (n-C14:0)  (periplasm)

99. Phospholipase A1 (phosphatidylglycerol, n-C16:1) (periplasm)
   H2O + Phosphatidylglycerol (dihexadec-9-enoyl, n-C16:1) → 2-Acyl-sn-glycero-3-phosphoglycerol (n-C16:1) + H+ + Hexadecenoate (n-C16:1)  (periplasm)

100. Phospholipase A1 (phosphatidylglycerol, n-C18:1) (periplasm)
   H2O + Phosphatidylglycerol (dioctadec-11-enoyl, n-C18:1) → 2-Acyl-sn-glycero-3-phosphoglycerol (n-C18:1) + H+ + Octadecenoate (n-C18:1)  (periplasm)

101. Phospholipase A2 (phosphatidate, n-C16:0) (periplasm), EC 3.1.1.4
   H2O + 1,2-dihexadecanoyl-sn-glycerol 3-phosphate → 1-hexadecanoyl-sn-glycerol 3-phosphate + H+ + Hexadecanoate (n-C16:0)  (periplasm)

102. Lysophospholipase L1 (2-acylglycerophosphotidate, n-C16:0) (periplasm), EC 3.1.1.5
   1-hexadecanoyl-sn-glycerol 3-phosphate + H2O → Glycerol 3-phosphate + H+ + Hexadecanoate (n-C16:0)  (periplasm)

103. Sulfite reductase
   5 H+ + 3 Nicotinamide adenine dinucleotide - reduced + Sulfite → 3 H2O + Hydrogen sulfide + 3 Nicotinamide adenine dinucleotide  (cytosol)

Genes: LR134354_1_953, LR134354_1_1058, LR134354_1_315, LR134354_1_2432, LR134354_1_83, LR134354_1_1393, LR134354_1_942

Subsystem: Glycerophospholipid metabolism